One subsystem of GCF_000154205.1_ASM15420v1_genomic (zimmmermann-kogadeeva-group/GEMsembler), a genome-scale metabolic model of an organism or community that the file does not name: 34 reactions and 4 genes.

- ATP + CoA + Butyrate → H+ + AMP + PPi + Butyryl-CoA in the cytosol. Butanoate:CoA ligase (AMP-forming) (EC 6.2.1.3), encoded by NZ_DS362248.1_96047_94275.
- ATP + CoA + Palmitate → H+ + AMP + PPi + Palmitoyl-CoA in the cytosol. Palmitate:CoA ligase (AMP-forming) (EC 6.2.1.3), encoded by NZ_DS362248.1_96047_94275.
- H+ + NADPH + 2-trans-Hexadecenal → NADP + Hexadecanal in the cytosol. hexadecanal:NADP+ delta2-oxidoreductase (EC 1.3.1.27), encoded by NZ_DS362247.1_377157_378404 or NZ_DS362249.1_360606_359128 or NZ_DS362249.1_105519_104524.
- ATP + CoA + fa1 → AMP + PPi + fa1coa in the cytosol. FACOAL140(ISO) (EC 6.2.1.3), encoded by NZ_DS362248.1_96047_94275.
- ATP + CoA + fa4 → AMP + PPi + fa4coa in the cytosol. FACOAL150(anteiso) (EC 6.2.1.3), encoded by NZ_DS362248.1_96047_94275.
- ATP + CoA + fa3 → AMP + PPi + fa3coa in the cytosol. FACOAL150(ISO) (EC 6.2.1.3), encoded by NZ_DS362248.1_96047_94275.
- ATP + CoA + fa6 → AMP + PPi + fa6coa in the cytosol. FACOAL160(ISO) (EC 6.2.1.3), encoded by NZ_DS362248.1_96047_94275.
- ATP + CoA + fa12 → AMP + PPi + fa12coa in the cytosol. FACOAL170(anteiso) (EC 6.2.1.3), encoded by NZ_DS362248.1_96047_94275.
- ATP + CoA + fa11 → AMP + PPi + fa11coa in the cytosol. FACOAL170(ISO) (EC 6.2.1.3), encoded by NZ_DS362248.1_96047_94275.
- ATP + CoA + Myristic acid → H+ + AMP + PPi + Myristoyl-CoA in the cytosol. acyl-coenzyme A ligase (EC 6.2.1.3), encoded by NZ_DS362248.1_96047_94275.
- ATP [cytosol] + CoA [cytosol] + H+ [extracellular space] + Decanoate [extracellular space] → 2 H+ [cytosol] + AMP [cytosol] + PPi [cytosol] + Decanoyl-CoA [cytosol]. fatty-acid-CoA ligase (decanoate transport via vectoral Co-A coupling) (EC 6.2.1.3), encoded by NZ_DS362248.1_96047_94275.
- ATP [cytosol] + CoA [cytosol] + H+ [extracellular space] + ddca [extracellular space] → 2 H+ [cytosol] + AMP [cytosol] + PPi [cytosol] + Lauroyl-CoA [cytosol]. fatty-acid-CoA ligase (dodecanoate transport via vectoral Co-A coupling) (EC 6.2.1.3), encoded by NZ_DS362248.1_96047_94275.
- ATP [cytosol] + CoA [cytosol] + H+ [extracellular space] + Myristic acid [extracellular space] → 2 H+ [cytosol] + AMP [cytosol] + PPi [cytosol] + Myristoyl-CoA [cytosol]. fatty-acid-CoA ligase (tetradecanoate transport via vectoral Co-A coupling) (EC 6.2.1.3), encoded by NZ_DS362248.1_96047_94275.
- ATP [cytosol] + CoA [cytosol] + H+ [extracellular space] + tetradecenoate [extracellular space] → H+ [cytosol] + AMP [cytosol] + PPi [cytosol] + Tetradecenoyl-CoA [cytosol]. fatty-acid-CoA ligase (tetradecenoate transport via vectoral Co-A coupling) (EC 6.2.1.3), encoded by NZ_DS362248.1_96047_94275.
- ATP [cytosol] + CoA [cytosol] + H+ [extracellular space] + Palmitate [extracellular space] → 2 H+ [cytosol] + AMP [cytosol] + PPi [cytosol] + Palmitoyl-CoA [cytosol]. fatty-acid-CoA ligase (hexadecanoate transport via vectoral Co-A coupling) (EC 6.2.1.3), encoded by NZ_DS362248.1_96047_94275.
- ATP [cytosol] + CoA [cytosol] + H+ [extracellular space] + hexadecenoate [extracellular space] → H+ [cytosol] + AMP [cytosol] + PPi [cytosol] + Hexadecenoyl-CoA [cytosol]. fatty-acid-CoA ligase (hexadecenoate transport via vectoral Co-A coupling) (EC 6.2.1.3), encoded by NZ_DS362248.1_96047_94275.
- ATP [cytosol] + CoA [cytosol] + H+ [extracellular space] + ocdca [extracellular space] → 2 H+ [cytosol] + AMP [cytosol] + PPi [cytosol] + strcoa [cytosol]. fatty-acid-CoA ligase (octadecanoate transport via vectoral Co-A coupling) (EC 6.2.1.3), encoded by NZ_DS362248.1_96047_94275.
- ATP [cytosol] + CoA [cytosol] + H+ [extracellular space] + octadecenoate [extracellular space] → H+ [cytosol] + AMP [cytosol] + PPi [cytosol] + Octadecenoyl-CoA [cytosol]. fatty-acid-CoA ligase (octadecenoate transport via vectoral Co-A coupling) (EC 6.2.1.3), encoded by NZ_DS362248.1_96047_94275.
- ATP [cytosol] + CoA [cytosol] + H+ [extracellular space] + Hexanoate [extracellular space] → 2 H+ [cytosol] + AMP [cytosol] + PPi [cytosol] + Hexanoyl-CoA [cytosol]. fatty-acid-CoA ligase (hexanoate transport via vectoral Co-A coupling) (EC 6.2.1.3), encoded by NZ_DS362248.1_96047_94275.
- ATP [cytosol] + CoA [cytosol] + H+ [extracellular space] + octanoate [extracellular space] → 2 H+ [cytosol] + AMP [cytosol] + PPi [cytosol] + Octanoyl-CoA [cytosol]. fatty-acid-CoA ligase (octanoate transport via vectoral Co-A coupling) (EC 6.2.1.3), encoded by NZ_DS362248.1_96047_94275.
- ATP + CoA + octanoate → H+ + AMP + PPi + Octanoyl-CoA in the cytosol. octanoyl-CoA ligase (EC 6.2.1.3), encoded by NZ_DS362248.1_96047_94275.
- ATP + CoA + octadecynoate → AMP + PPi + Octadecynoyl-CoA in the cytosol. fatty-acid--CoA ligase (octadecynoate) (EC 6.2.1.3), encoded by NZ_DS362248.1_96047_94275.
- ATP + CoA + ocdca → H+ + AMP + PPi + strcoa in the cytosol. acyl-coenzyme A ligase (EC 6.2.1.3), encoded by NZ_DS362248.1_96047_94275.
- ATP + CoA + ddca → H+ + AMP + PPi + Lauroyl-CoA in the cytosol. acyl-coenzyme A ligase (EC 6.2.1.3), encoded by NZ_DS362248.1_96047_94275.
- ATP + CoA + Decanoate → H+ + AMP + PPi + Decanoyl-CoA in the cytosol. fatty-acid--CoA ligase (decanoate), peroxisomal (EC 6.2.1.3), encoded by NZ_DS362248.1_96047_94275.
- ATP + CoA + Fatty acid (Iso-C16:1) ⇌ H+ + AMP + PPi + Iso-C16:1 CoA in the cytosol. fatty-acid--CoA ligase (Iso-C16:1) (EC 6.2.1.3), encoded by NZ_DS362248.1_96047_94275.
- ATP + CoA + Fatty acid (Anteiso-C17:1) ⇌ H+ + AMP + PPi + Anteiso-C17:1 CoA in the cytosol. fatty-acid--CoA ligase (anteiso-C17:1) (EC 6.2.1.3), encoded by NZ_DS362248.1_96047_94275.
- ATP + CoA + Fatty acid (Iso-C17:1) ⇌ H+ + AMP + PPi + Iso-C17:1 CoA in the cytosol. fatty-acid--CoA ligase (Iso-C17:1) (EC 6.2.1.3), encoded by NZ_DS362248.1_96047_94275.
- ATP + CoA + fa1 → AMP + PPi + Iso-C14:0 CoA in the cytosol. fatty-acid--CoA ligase (Iso-C14:0) (EC 6.2.1.3), encoded by NZ_DS362248.1_96047_94275.
- ATP + CoA + fa4 → AMP + PPi + Anteiso-C15:0 CoA in the cytosol. fatty-acid--CoA ligase (anteiso-C15:0) (EC 6.2.1.3), encoded by NZ_DS362248.1_96047_94275.
- ATP + CoA + fa3 → AMP + PPi + Iso-C15:0 CoA in the cytosol. fatty-acid--CoA ligase (Iso-C15:0) (EC 6.2.1.3), encoded by NZ_DS362248.1_96047_94275.
- ATP + CoA + fa6 → AMP + PPi + Iso-C16:0 CoA in the cytosol. fatty-acid--CoA ligase (Iso-C16:0) (EC 6.2.1.3), encoded by NZ_DS362248.1_96047_94275.
- ATP + CoA + fa11 → AMP + PPi + Iso-C17:0 CoA in the cytosol. fatty-acid--CoA ligase (Iso-C17:0) (EC 6.2.1.3), encoded by NZ_DS362248.1_96047_94275.
- ATP + CoA + Oleate → H+ + AMP + PPi + cis-octadec-9-enoyl-coa in the cytosol. acyl coa transferase (c18:1(c9)) (EC 6.2.1.3), encoded by NZ_DS362248.1_96047_94275.

Subsystem: sphingosine and sphingosine-1-phosphate metabolism